The Consensus Genome-Scale Metabolic Model of Yeast (hongzhonglu/digital_cell_course): Lysine metabolism
Organism: Saccharomyces cerevisiae S288C
7 reactions and 10 genes.

1. 2-aminoadipate transaminase (r_0018), EC 2.6.1.39, 2.6.1.57, 2.6.1.7
   2-oxoadipic acid + L-glutamate <=> 2-oxoglutarate + L-2-aminoadipate  (cytoplasm)
   Genes: YER152C or ARO8 [YGL202W] or BNA3 [YJL060W]
   Evidence: PMID 10714900, 19342587

2. L-aminoadipate-semialdehyde dehydrogenase (NADPH) (r_0678), EC 1.2.1.31, 1.2.1.95, 2.7.8.7
   ATP + H+ + L-2-aminoadipate + NADPH => AMP + diphosphate + L-allysine + NADP(+)  (cytoplasm)
   Genes: LYS2 [YBR115C] and LYS5 [YGL154C]
   Evidence: PMID 3928261

3. saccharopine dehydrogenase (NADP, L-glutamate forming) (r_0989), EC 1.5.1.10
   H+ + L-allysine + L-glutamate + NADPH => H2O + L-saccharopine + NADP(+)  (cytoplasm)
   Genes: LYS9 [YNR050C]
   Evidence: PMID 3123231

4. saccharopine dehydrogenase (NAD, L-lysine forming) (r_0988), EC 1.5.1.7
   H2O + L-saccharopine + NAD => 2-oxoglutarate + H+ + L-lysine + NADH  (cytoplasm)
   Genes: LYS1 [YIR034C]
   Evidence: PMID 3928261

5. 2-methylcitrate dehydratase (r_0027), EC 4.2.1.36
   homocitrate <=> but-1-ene-1,2,4-tricarboxylic acid + H2O  (mitochondrion)
   Genes: LYS4 [YDR234W]
   Evidence: PMID 5908136
   Note: MetaNetX ID curated (PR #220)

6. homoacontinate hydratase (r_0542), EC 4.2.1.36
   but-1-ene-1,2,4-tricarboxylic acid + H2O <=> homoisocitrate  (mitochondrion)
   Genes: ACO2 [YJL200C] or LYS4 [YDR234W]
   Evidence: PMID 2507177

7. homoisocitrate dehydrogenase (r_0545), EC 1.1.1.87
   homoisocitrate + NAD => 2-oxoadipic acid + CO2 + NADH  (mitochondrion)
   Genes: LYS12 [YIL094C]
   Evidence: PMID 10714900
   Note: model.S(606,430) curated (PR #222)

Genes: YER152C, ARO8, BNA3, LYS4, ACO2, LYS12, LYS2, LYS5, LYS1, LYS9